thiamine diphosphate biosynthesis III (Staphylococcus) in an organism or community that the file does not name
Subsystem of C_difficile_630 (cumbof/muODE), a genome-scale metabolic model of an organism or community that the file does not name. It holds 3 reactions and 4 genes.

- 4-Methyl-5--2-phosphoethyl-thiazole + 4-Amino-2-methyl-5-diphosphomethylpyrimidine → PPi + Thiamine phosphate in the cytosol. 2-methyl-4-amino-5-hydroxymethylpyrimidine-diphosphate:4-methyl-5-(2-phosphoethyl)-thiazole 2-methyl-4-aminopyridine-5-methenyltransferase (EC 2.5.1.3), encoded by NC_009089_1_1651.
- H2O + Thiamine phosphate → Phosphate + Thiamin in the cytosol. thiamin monophosphate phosphohydrolase (EC 3.1.3.2, 3.1.3.1), encoded by NC_009089_1_2670 or NC_009089_1_2965 or NC_009089_1_3490.
- H+ + 4-Amino-2-methyl-5-diphosphomethylpyrimidine + 2-(2-Carboxy-4-methylthiazol-5-yl)ethyl phosphate → PPi + CO2 + Thiamine phosphate in the cytosol. thiamine-phosphate diphosphorylase (EC 2.5.1.3), encoded by NC_009089_1_1651.